Taurine and hypotaurine metabolism in Rhodococcus jostii RHA1
Subsystem of KBase model GCF_000014565.1, a genome-scale metabolic model of Rhodococcus jostii RHA1. It holds 3 reactions and 7 genes.
The model file names no subsystems; reactions are grouped by the subsystem or pathway that their identifiers have in BiGG, VMH, KEGG or MetaCyc, so a group may be only a fragment of its pathway.

- ATP + Acetate <=> ADP + Acetylphosphate in the cytosol. ATP:acetate phosphotransferase (EC 2.7.2.1, 2.7.2.15), encoded by RHA1_RS10720.
- Phosphate + Acetyl-CoA <=> CoA + Acetylphosphate in the cytosol. acetyl-CoA:phosphate acetyltransferase (EC 2.3.1.8), encoded by RHA1_RS10725 and RHA1_RS17210.
- O2 + 2-Oxoglutarate + Taurine => CO2 + Succinate + Sulfite + Aminoacetaldehyde in the cytosol. Taurine, 2-oxoglutarate:O2 oxidoreductase (sulfite-forming) (EC 1.14.11.17), encoded by RHA1_RS08400 and RHA1_RS12110 and RHA1_RS10170 and RHA1_RS08395.